KBase model GCF_000017265.1: Pentose and glucuronate interconversions
Organism: Phenylobacterium zucineum HLK1
8 reactions and 7 genes.
The model file names no subsystems; reactions are grouped by the subsystem or pathway that their identifiers have in BiGG, VMH, KEGG or MetaCyc, so a group may be only a fragment of its pathway.

1. D-xylose:NAD+ 1-oxidoreductase (rxn01041_c0), EC 1.1.1.121, 1.1.1.175
   NAD + Xylose ⇌ NADH + H+ + D-Xylonolactone  (cytosol)
   Genes: PHZ_RS13690

2. D-Xylonolactone lactonohydrolase (rxn01751_c0), EC 3.1.1.68
   H2O + D-Xylonolactone → H+ + D-Xylonate  (cytosol)
   Genes: PHZ_RS13685

3. D-Xylonate hydro-lyase (rxn01753_c0), EC 4.2.1.82
   D-Xylonate → H2O + 2-Dehydro-3-deoxy-D-xylonate  (cytosol)
   Genes: PHZ_RS13680

4. UTP:alpha-D-glucose-1-phosphate uridylyltransferase (rxn00213_c0), EC 2.7.7.9
   UTP + Glucose-1-phosphate ⇌ PPi + UDP-glucose  (cytosol)
   Genes: PHZ_RS16450

5. D-Galacturonate aldose-ketose-isomerase (rxn01457_c0), EC 5.3.1.12
   D-Galacturonate ⇌ D-Tagaturonate  (cytosol)
   Genes: PHZ_RS13610

6. 2,5-dioxopentanoate:NADP+ 5-oxidoreductase (rxn00196_c0), EC 1.2.1.26, 1.2.1.3
   H2O + NADP + 2,5-Dioxopentanoate → NADPH + 2-Oxoglutarate + 2 H+  (cytosol)
   Genes: PHZ_RS13695

7. D-Mannonate:NAD+ 5-oxidoreductase (rxn01775_c0), EC 1.1.1.57
   NAD + D-Mannonate ⇌ NADH + H+ + D-Fructuronate  (cytosol)
   Genes: PHZ_RS13640

8. D-glucuronate aldose-ketose-isomerase (rxn01080_c0), EC 5.3.1.12
   Glucuronate ⇌ D-Fructuronate  (cytosol)
   Genes: PHZ_RS13610